Cardiolipin Biosynthesis CL(i-15:0/i-16:0/i-18:0/20:0) (SMP0449104)

Organism: Homo sapiens
Category: Metabolite Pathway / Metabolic

Summary:
Cardiolipin (CL) is an important component of the inner mitochondrial membrane where it constitutes about 20% of the total lipid composition. It is essential for the optimal function of numerous enzymes that are involved in mitochondrial energy metabolism (Wikipedia). Cardiolipin biosynthesis occurs mainly in the mitochondria, but there also exists an alternative synthesis route for CDP-diacylglycerol that takes place in the endoplasmic reticulum. This second route may supplement this pathway. All membrane-localized enzymes are coloured dark green in the image. First, dihydroxyacetone phosphate (or glycerone phosphate) from glycolysis is used by the cytosolic enzyme glycerol-3-phosphate dehydrogenase [NAD(+)] to synthesize sn-glycerol 3-phosphate. Second, the mitochondrial outer membrane enzyme glycerol-3-phosphate acyltransferase esterifies an acyl-group to the sn-1 position of sn-glycerol 3-phosphate to form 1-acyl-sn-glycerol 3-phosphate (lysophosphatidic acid or LPA). Third, the enzyme 1-acyl-sn-glycerol-3-phosphate acyltransferase converts LPA into phosphatidic acid (PA or 1,2-diacyl-sn-glycerol 3-phosphate) by esterifying an acyl-group to the sn-2 position of the glycerol backbone. PA is then transferred to the inner mitochondrial membrane to continue cardiolipin synthesis. Fourth, magnesium-dependent phosphatidate cytidylyltransferase catalyzes the conversion of PA into CDP-diacylglycerol. Fifth, CDP-diacylglycerol--glycerol-3-phosphate 3-phosphatidyltransferase synthesizes phosphatidylglycerophosphate (PGP). Sixth, phosphatidylglycerophosphatase and protein-tyrosine phosphatase dephosphorylates PGP to form phosphatidylglycerol (PG). Last, cardiolipin synthase catalyzes the synthesis of cardiolipin by transferring a phosphatidyl group from a second CDP-diacylglycerol to PG. It requires a divalent metal cation cofactor.

References:
PMID 16678169, PMID 21173190, PMID 22409430, PMID 18238778, PMID 16460752, PMID 24549054, PMID 7772607, PMID 14702039, PMID 17974005